One subsystem of Pre-synaptic neuron GSMM (SchroederLabWSU/ecMMU1868-TPS), a genome-scale metabolic model of Mus musculus: 2837 reactions and 84 genes (part 18 of 22).

2322. Acetyl Coenzyme A C-Acyltransferase
   3-Oxo-13-Cis-Eicosenoyl Coenzyme A [mitochondrion] + Coenzyme A [mitochondrion] + 0.00405221 prot_Q8BMS1 [cytoplasm] -> Acetyl Coenzyme A [mitochondrion] + 11Z-Octadecenoyl Coenzyme A [mitochondrion]
   Genes: Hadha

2323. Medium-Chain Acyl Coenzyme A Dehydrogenase
   Flavin Adenine Dinucleotide Oxidized [mitochondrion] + 101.989 prot_B1AR28 [cytoplasm] + 11Z-Octadecenoyl Coenzyme A [mitochondrion] -> Trans,Cis-Octadeca-2,11-Dienoyl Coenzyme A [mitochondrion] + Flavin Adenine Dinucleotide Reduced [mitochondrion]
   Genes: Acadvl

2324. Enoyl Coenzyme A Hydratase
   Trans,Cis-Octadeca-2,11-Dienoyl Coenzyme A [mitochondrion] + Water [mitochondrion] + 0.00405221 prot_Q8BMS1 [cytoplasm] -> (S)-3-Hydroxy-11-Cis-Octadecenoyl Coenzyme A [mitochondrion]
   Genes: Hadha

2325. 3-Hydroxyacyl Coenzyme A Dehydrogenase
   (S)-3-Hydroxy-11-Cis-Octadecenoyl Coenzyme A [mitochondrion] + Nicotinamide Adenine Dinucleotide [mitochondrion] + 1.87659 prot_A2AFQ2 [cytoplasm] -> 3-Oxo-11-Cis-Octadecenoyl Coenzyme A [mitochondrion] + Proton [mitochondrion] + Nicotinamide Adenine Dinucleotide - Reduced [mitochondrion]
   Genes: Hsd17b10

2326. Acetyl Coenzyme A C-Acyltransferase
   3-Oxo-11-Cis-Octadecenoyl Coenzyme A [mitochondrion] + Coenzyme A [mitochondrion] + 0.00405221 prot_Q8BMS1 [cytoplasm] -> Acetyl Coenzyme A [mitochondrion] + Palmitoleyl Coenzyme A [mitochondrion]
   Genes: Hadha

2327. Acetyl Coenzyme A C-Acyltransferase
   3-Oxo-11-Cis-Octadecenoyl Coenzyme A [mitochondrion] + Coenzyme A [mitochondrion] + 0.673437 prot_A0A0G2JER1 [cytoplasm] -> Acetyl Coenzyme A [mitochondrion] + Palmitoleyl Coenzyme A [mitochondrion]
   Genes: Hadhb

2328. Acetyl Coenzyme A C-Acyltransferase
   3-Oxo-11-Cis-Octadecenoyl Coenzyme A [mitochondrion] + Coenzyme A [mitochondrion] + 1.53423 prot_Q3UKH3 [cytoplasm] -> Acetyl Coenzyme A [mitochondrion] + Palmitoleyl Coenzyme A [mitochondrion]
   Genes: Acaa2

2329. 3-Hydroxyacyl Coenzyme A Dehydrogenase
   (S)-3-Hydroxy-11-Cis-Octadecenoyl Coenzyme A [mitochondrion] + Nicotinamide Adenine Dinucleotide [mitochondrion] + 0.00405221 prot_Q8BMS1 [cytoplasm] -> 3-Oxo-11-Cis-Octadecenoyl Coenzyme A [mitochondrion] + Proton [mitochondrion] + Nicotinamide Adenine Dinucleotide - Reduced [mitochondrion]
   Genes: Hadha

2330. 3-Hydroxyacyl Coenzyme A Dehydrogenase
   (S)-3-Hydroxy-11-Cis-Octadecenoyl Coenzyme A [mitochondrion] + Nicotinamide Adenine Dinucleotide [mitochondrion] + 0.00526876 prot_Q61425 [cytoplasm] -> 3-Oxo-11-Cis-Octadecenoyl Coenzyme A [mitochondrion] + Proton [mitochondrion] + Nicotinamide Adenine Dinucleotide - Reduced [mitochondrion]
   Genes: Hadh

2331. Enoyl Coenzyme A Hydratase
   Trans,Cis-Octadeca-2,11-Dienoyl Coenzyme A [mitochondrion] + Water [mitochondrion] + 0.00154275 prot_Q8BH95 [cytoplasm] -> (S)-3-Hydroxy-11-Cis-Octadecenoyl Coenzyme A [mitochondrion]
   Genes: Echs1

2332. Medium-Chain Acyl Coenzyme A Dehydrogenase
   Flavin Adenine Dinucleotide Oxidized [mitochondrion] + 71.26 prot_A0A0R4J083 [cytoplasm] + 11Z-Octadecenoyl Coenzyme A [mitochondrion] -> Trans,Cis-Octadeca-2,11-Dienoyl Coenzyme A [mitochondrion] + Flavin Adenine Dinucleotide Reduced [mitochondrion]
   Genes: Acadl

2333. Medium-Chain Acyl Coenzyme A Dehydrogenase
   Flavin Adenine Dinucleotide Oxidized [mitochondrion] + 28.9744 prot_Q8BJT5 [cytoplasm] + 11Z-Octadecenoyl Coenzyme A [mitochondrion] -> Trans,Cis-Octadeca-2,11-Dienoyl Coenzyme A [mitochondrion] + Flavin Adenine Dinucleotide Reduced [mitochondrion]
   Genes: Acadm

2334. Medium-Chain Acyl Coenzyme A Dehydrogenase
   Flavin Adenine Dinucleotide Oxidized [mitochondrion] + 13.5164 prot_Q8BTY0 [cytoplasm] + 11Z-Octadecenoyl Coenzyme A [mitochondrion] -> Trans,Cis-Octadeca-2,11-Dienoyl Coenzyme A [mitochondrion] + Flavin Adenine Dinucleotide Reduced [mitochondrion]
   Genes: Acad9

2335. Acetyl Coenzyme A C-Acyltransferase
   3-Oxo-13-Cis-Eicosenoyl Coenzyme A [mitochondrion] + Coenzyme A [mitochondrion] + 0.673437 prot_A0A0G2JER1 [cytoplasm] -> Acetyl Coenzyme A [mitochondrion] + 11Z-Octadecenoyl Coenzyme A [mitochondrion]
   Genes: Hadhb

2336. Acetyl Coenzyme A C-Acyltransferase
   3-Oxo-13-Cis-Eicosenoyl Coenzyme A [mitochondrion] + Coenzyme A [mitochondrion] + 1.53423 prot_Q3UKH3 [cytoplasm] -> Acetyl Coenzyme A [mitochondrion] + 11Z-Octadecenoyl Coenzyme A [mitochondrion]
   Genes: Acaa2

2337. 3-Hydroxyacyl Coenzyme A Dehydrogenase
   3(S)-Hydroxy-13-Cis-Eicosenoyl Coenzyme A [mitochondrion] + Nicotinamide Adenine Dinucleotide [mitochondrion] + 0.00405221 prot_Q8BMS1 [cytoplasm] -> 3-Oxo-13-Cis-Eicosenoyl Coenzyme A [mitochondrion] + Proton [mitochondrion] + Nicotinamide Adenine Dinucleotide - Reduced [mitochondrion]
   Genes: Hadha

2338. 3-Hydroxyacyl Coenzyme A Dehydrogenase
   3(S)-Hydroxy-13-Cis-Eicosenoyl Coenzyme A [mitochondrion] + Nicotinamide Adenine Dinucleotide [mitochondrion] + 0.00526876 prot_Q61425 [cytoplasm] -> 3-Oxo-13-Cis-Eicosenoyl Coenzyme A [mitochondrion] + Proton [mitochondrion] + Nicotinamide Adenine Dinucleotide - Reduced [mitochondrion]
   Genes: Hadh

2339. Enoyl Coenzyme A Hydratase
   Trans,Cis-2,13-Eicosadienoyl Coenzyme A [mitochondrion] + Water [mitochondrion] + 0.00154275 prot_Q8BH95 [cytoplasm] -> 3(S)-Hydroxy-13-Cis-Eicosenoyl Coenzyme A [mitochondrion]
   Genes: Echs1

2340. Medium-Chain Acyl Coenzyme A Dehydrogenase
   13Z-Eicosenoyl Coenzyme A [mitochondrion] + Flavin Adenine Dinucleotide Oxidized [mitochondrion] + 71.26 prot_A0A0R4J083 [cytoplasm] -> Trans,Cis-2,13-Eicosadienoyl Coenzyme A [mitochondrion] + Flavin Adenine Dinucleotide Reduced [mitochondrion]
   Genes: Acadl

2341. Medium-Chain Acyl Coenzyme A Dehydrogenase
   13Z-Eicosenoyl Coenzyme A [mitochondrion] + Flavin Adenine Dinucleotide Oxidized [mitochondrion] + 28.9744 prot_Q8BJT5 [cytoplasm] -> Trans,Cis-2,13-Eicosadienoyl Coenzyme A [mitochondrion] + Flavin Adenine Dinucleotide Reduced [mitochondrion]
   Genes: Acadm

2342. Medium-Chain Acyl Coenzyme A Dehydrogenase
   13Z-Eicosenoyl Coenzyme A [mitochondrion] + Flavin Adenine Dinucleotide Oxidized [mitochondrion] + 13.5164 prot_Q8BTY0 [cytoplasm] -> Trans,Cis-2,13-Eicosadienoyl Coenzyme A [mitochondrion] + Flavin Adenine Dinucleotide Reduced [mitochondrion]
   Genes: Acad9

2343. Acyl Coenzyme A Oxidase
   17Z-Hexacosenoyl Coenzyme A [peroxisome] + Oxygen [peroxisome] + 1.31516 prot_A0A0J9YVH1 [cytoplasm] -> Trans,Cis-2,17-Hexacosadienoyl Coenzyme A [peroxisome] + Hydrogen Peroxide [peroxisome]
   Genes: Acox3

2344. Enoyl Coenzyme A Hydratase
   Trans,Cis-2,17-Hexacosadienoyl Coenzyme A [peroxisome] + Water [peroxisome] + 0.959474 prot_Q9R0Z4 [cytoplasm] -> 3(S)-Hydroxy-Hexacosenoyl Coenzyme A [peroxisome]
   Genes: Ehhadh

2345. 3-Hydroxyacyl Coenzyme A Dehydrogenase
   3(S)-Hydroxy-Hexacosenoyl Coenzyme A [peroxisome] + Nicotinamide Adenine Dinucleotide [peroxisome] + 0.137958 prot_Q9R0Z4 [cytoplasm] -> 3-Oxo-Hexacosenoyl Coenzyme A [peroxisome] + Proton [peroxisome] + Nicotinamide Adenine Dinucleotide - Reduced [peroxisome]
   Genes: Ehhadh

2346. Acetyl Coenzyme A C-Acyltransferase
   3-Oxo-Hexacosenoyl Coenzyme A [peroxisome] + Coenzyme A [peroxisome] + 0.0135787 prot_Q8VCH0 [cytoplasm] -> Acetyl Coenzyme A [peroxisome] + Cis-15-Tetracosenoyl Coenzyme A [peroxisome]
   Genes: Acaa1b

2347. Beta oxidation of long chain fatty acid
   3 Coenzyme A [peroxisome] + 3 Water [peroxisome] + 3 Nicotinamide Adenine Dinucleotide [peroxisome] + Cis-15-Tetracosenoyl Coenzyme A [peroxisome] + 3 Oxygen [peroxisome] + 0.0216145 prot_A2A848 [cytoplasm] + 0.0245315 prot_P51660 [cytoplasm] + 0.0135787 prot_Q8VCH0 [cytoplasm] -> 3 Acetyl Coenzyme A [peroxisome] + 3 Hydrogen Peroxide [peroxisome] + 3 Proton [peroxisome] + 3 Nicotinamide Adenine Dinucleotide - Reduced [peroxisome] + Octadecenoyl Coenzyme A (N-C18:1 Coenzyme A) [peroxisome]
   Genes: Hsd17b4 and Acaa1b and Acox1

2348. Acyl Coenzyme A Oxidase
   Oxygen [peroxisome] + Octadecenoyl Coenzyme A (N-C18:1 Coenzyme A) [peroxisome] + 1.31516 prot_A0A0J9YVH1 [cytoplasm] -> Trans,Cis-Octadeca-2,9-Dienoyl Coenzyme A [peroxisome] + Hydrogen Peroxide [peroxisome]
   Genes: Acox3

2349. Enoyl Coenzyme A Hydratase
   Trans,Cis-Octadeca-2,9-Dienoyl Coenzyme A [peroxisome] + Water [peroxisome] + 0.959474 prot_Q9R0Z4 [cytoplasm] -> (S)-3-Hydroxyoleyleoyl Coenzyme A [peroxisome]
   Genes: Ehhadh

2350. 3-Hydroxyacyl Coenzyme A Dehydrogenase
   (S)-3-Hydroxyoleyleoyl Coenzyme A [peroxisome] + Nicotinamide Adenine Dinucleotide [peroxisome] + 0.137958 prot_Q9R0Z4 [cytoplasm] -> 3-Oxooleoyl Coenzyme A [peroxisome] + Proton [peroxisome] + Nicotinamide Adenine Dinucleotide - Reduced [peroxisome]
   Genes: Ehhadh

2351. Acetyl Coenzyme A C-Acyltransferase
   3-Oxooleoyl Coenzyme A [peroxisome] + Coenzyme A [peroxisome] + 0.0135787 prot_Q8VCH0 [cytoplasm] -> 7Z-Hexadecenoyl Coenzyme A [peroxisome] + Acetyl Coenzyme A [peroxisome]
   Genes: Acaa1b

2352. Acyl Coenzyme A Oxidase
   7Z-Hexadecenoyl Coenzyme A [peroxisome] + Oxygen [peroxisome] + 1.31516 prot_A0A0J9YVH1 [cytoplasm] -> Trans,Cis-Hexadeca-2,7-Dienoyl Coenzyme A [peroxisome] + Hydrogen Peroxide [peroxisome]
   Genes: Acox3

2353. Enoyl Coenzyme A Hydratase
   Trans,Cis-Hexadeca-2,7-Dienoyl Coenzyme A [peroxisome] + Water [peroxisome] + 0.959474 prot_Q9R0Z4 [cytoplasm] -> (S)-3-Hydroxy-7-Hexadecenoyl Coenzyme A [peroxisome]
   Genes: Ehhadh

2354. 3-Hydroxyacyl Coenzyme A Dehydrogenase
   (S)-3-Hydroxy-7-Hexadecenoyl Coenzyme A [peroxisome] + Nicotinamide Adenine Dinucleotide [peroxisome] + 0.137958 prot_Q9R0Z4 [cytoplasm] -> 3-Oxo-7-Hexadecenoyl Coenzyme A [peroxisome] + Proton [peroxisome] + Nicotinamide Adenine Dinucleotide - Reduced [peroxisome]
   Genes: Ehhadh

2355. Acetyl Coenzyme A C-Acyltransferase
   3-Oxo-7-Hexadecenoyl Coenzyme A [peroxisome] + Coenzyme A [peroxisome] + 0.0135787 prot_Q8VCH0 [cytoplasm] -> 5Z-Tetradecenoyl Coenzyme A [peroxisome] + Acetyl Coenzyme A [peroxisome]
   Genes: Acaa1b

2356. Acyl Coenzyme A Oxidase
   5Z-Tetradecenoyl Coenzyme A [peroxisome] + Oxygen [peroxisome] + 1.31516 prot_A0A0J9YVH1 [cytoplasm] -> Trans,Cis-Myristo-2,5-Dienoyl Coenzyme A [peroxisome] + Hydrogen Peroxide [peroxisome]
   Genes: Acox3

2357. Enoyl Coenzyme A Hydratase
   Trans,Cis-Myristo-2,5-Dienoyl Coenzyme A [peroxisome] + Water [peroxisome] + 0.959474 prot_Q9R0Z4 [cytoplasm] -> Cis-(3S)-Hydroxytetradec-5-Enoyl Coenzyme A [peroxisome]
   Genes: Ehhadh

2358. 3-Hydroxyacyl Coenzyme A Dehydrogenase
   Cis-(3S)-Hydroxytetradec-5-Enoyl Coenzyme A [peroxisome] + Nicotinamide Adenine Dinucleotide [peroxisome] + 0.137958 prot_Q9R0Z4 [cytoplasm] -> 3-Oxomyrist-5-Enoyl Coenzyme A [peroxisome] + Proton [peroxisome] + Nicotinamide Adenine Dinucleotide - Reduced [peroxisome]
   Genes: Ehhadh

2359. Acetyl Coenzyme A C-Acyltransferase
   3-Oxomyrist-5-Enoyl Coenzyme A [peroxisome] + Coenzyme A [peroxisome] + 0.0135787 prot_Q8VCH0 [cytoplasm] -> Acetyl Coenzyme A [peroxisome] + Cis-Dodec-3-Enoyl Coenzyme A [peroxisome]
   Genes: Acaa1b

2360. Isomerization (C12:1), Peroxisomal
   Cis-Dodec-3-Enoyl Coenzyme A [peroxisome] + 0.0164871 prot_Q9R0Z4 [cytoplasm] -> Trans-Dodec-2-Enoyl Coenzyme A [peroxisome]
   Genes: Ehhadh

2361. Isomerization (C12:1), Peroxisomal
   Cis-Dodec-3-Enoyl Coenzyme A [peroxisome] + 0.0214918 prot_Q3TCD4 [cytoplasm] -> Trans-Dodec-2-Enoyl Coenzyme A [peroxisome]
   Genes: Eci2

2362. Acetyl Coenzyme A C-Acyltransferase
   3-Oxomyrist-5-Enoyl Coenzyme A [peroxisome] + Coenzyme A [peroxisome] + 12.2455 prot_Q6PER8 [cytoplasm] -> Acetyl Coenzyme A [peroxisome] + Cis-Dodec-3-Enoyl Coenzyme A [peroxisome]
   Genes: Myo5b

2363. 3-Hydroxyacyl Coenzyme A Dehydrogenase
   Cis-(3S)-Hydroxytetradec-5-Enoyl Coenzyme A [peroxisome] + Nicotinamide Adenine Dinucleotide [peroxisome] + 0.112645 prot_P51660 [cytoplasm] -> 3-Oxomyrist-5-Enoyl Coenzyme A [peroxisome] + Proton [peroxisome] + Nicotinamide Adenine Dinucleotide - Reduced [peroxisome]
   Genes: Hsd17b4

2364. Acyl Coenzyme A Oxidase
   5Z-Tetradecenoyl Coenzyme A [peroxisome] + Oxygen [peroxisome] + 5.60607 prot_A2A848 [cytoplasm] -> Trans,Cis-Myristo-2,5-Dienoyl Coenzyme A [peroxisome] + Hydrogen Peroxide [peroxisome]
   Genes: Acox1

2365. Acetyl Coenzyme A C-Acyltransferase
   3-Oxo-7-Hexadecenoyl Coenzyme A [peroxisome] + Coenzyme A [peroxisome] + 12.2455 prot_Q6PER8 [cytoplasm] -> 5Z-Tetradecenoyl Coenzyme A [peroxisome] + Acetyl Coenzyme A [peroxisome]
   Genes: Myo5b

2366. 3-Hydroxyacyl Coenzyme A Dehydrogenase
   (S)-3-Hydroxy-7-Hexadecenoyl Coenzyme A [peroxisome] + Nicotinamide Adenine Dinucleotide [peroxisome] + 0.112645 prot_P51660 [cytoplasm] -> 3-Oxo-7-Hexadecenoyl Coenzyme A [peroxisome] + Proton [peroxisome] + Nicotinamide Adenine Dinucleotide - Reduced [peroxisome]
   Genes: Hsd17b4

2367. Acyl Coenzyme A Oxidase
   7Z-Hexadecenoyl Coenzyme A [peroxisome] + Oxygen [peroxisome] + 5.60607 prot_A2A848 [cytoplasm] -> Trans,Cis-Hexadeca-2,7-Dienoyl Coenzyme A [peroxisome] + Hydrogen Peroxide [peroxisome]
   Genes: Acox1

2368. Acetyl Coenzyme A C-Acyltransferase
   3-Oxooleoyl Coenzyme A [peroxisome] + Coenzyme A [peroxisome] + 12.2455 prot_Q6PER8 [cytoplasm] -> 7Z-Hexadecenoyl Coenzyme A [peroxisome] + Acetyl Coenzyme A [peroxisome]
   Genes: Myo5b

2369. 3-Hydroxyacyl Coenzyme A Dehydrogenase
   (S)-3-Hydroxyoleyleoyl Coenzyme A [peroxisome] + Nicotinamide Adenine Dinucleotide [peroxisome] + 0.112645 prot_P51660 [cytoplasm] -> 3-Oxooleoyl Coenzyme A [peroxisome] + Proton [peroxisome] + Nicotinamide Adenine Dinucleotide - Reduced [peroxisome]
   Genes: Hsd17b4

2370. Acyl Coenzyme A Oxidase
   Oxygen [peroxisome] + Octadecenoyl Coenzyme A (N-C18:1 Coenzyme A) [peroxisome] + 5.60607 prot_A2A848 [cytoplasm] -> Trans,Cis-Octadeca-2,9-Dienoyl Coenzyme A [peroxisome] + Hydrogen Peroxide [peroxisome]
   Genes: Acox1

2371. Beta oxidation of long chain fatty acid
   3 Coenzyme A [peroxisome] + 3 Water [peroxisome] + 3 Nicotinamide Adenine Dinucleotide [peroxisome] + Cis-15-Tetracosenoyl Coenzyme A [peroxisome] + 3 Oxygen [peroxisome] + 0.0216145 prot_A2A848 [cytoplasm] + 0.0135787 prot_Q8VCH0 [cytoplasm] + 0.00989228 prot_Q9R0Z4 [cytoplasm] -> 3 Acetyl Coenzyme A [peroxisome] + 3 Hydrogen Peroxide [peroxisome] + 3 Proton [peroxisome] + 3 Nicotinamide Adenine Dinucleotide - Reduced [peroxisome] + Octadecenoyl Coenzyme A (N-C18:1 Coenzyme A) [peroxisome]
   Genes: Acox1 and Acaa1b and Ehhadh

2372. Beta oxidation of long chain fatty acid
   3 Coenzyme A [peroxisome] + 3 Water [peroxisome] + 3 Nicotinamide Adenine Dinucleotide [peroxisome] + Cis-15-Tetracosenoyl Coenzyme A [peroxisome] + 3 Oxygen [peroxisome] + 0.0216145 prot_A2A848 [cytoplasm] + 0.0245315 prot_P51660 [cytoplasm] + 0.0135787 prot_Q8VCH0 [cytoplasm] -> 3 Acetyl Coenzyme A [peroxisome] + 3 Hydrogen Peroxide [peroxisome] + 3 Proton [peroxisome] + 3 Nicotinamide Adenine Dinucleotide - Reduced [peroxisome] + Octadecenoyl Coenzyme A (N-C18:1 Coenzyme A) [peroxisome]
   Genes: Acox1 and Hsd17b4 and Acaa1b

2373. Beta oxidation of long chain fatty acid
   3 Coenzyme A [peroxisome] + 3 Water [peroxisome] + 3 Nicotinamide Adenine Dinucleotide [peroxisome] + Cis-15-Tetracosenoyl Coenzyme A [peroxisome] + 3 Oxygen [peroxisome] + 0.0216145 prot_A2A848 [cytoplasm] + 0.0135787 prot_Q8VCH0 [cytoplasm] + 0.00989228 prot_Q9R0Z4 [cytoplasm] -> 3 Acetyl Coenzyme A [peroxisome] + 3 Hydrogen Peroxide [peroxisome] + 3 Proton [peroxisome] + 3 Nicotinamide Adenine Dinucleotide - Reduced [peroxisome] + Octadecenoyl Coenzyme A (N-C18:1 Coenzyme A) [peroxisome]
   Genes: Acaa1b and Acox1 and Ehhadh

2374. Fatty Acid Beta Oxidation (C24:1->C22:1), Peroxisomal
   Coenzyme A [peroxisome] + Water [peroxisome] + Nicotinamide Adenine Dinucleotide [peroxisome] + Cis-15-Tetracosenoyl Coenzyme A [peroxisome] + Oxygen [peroxisome] + 0.0216145 prot_A2A848 [cytoplasm] + 0.0245315 prot_P51660 [cytoplasm] + 0.0135787 prot_Q8VCH0 [cytoplasm] + 0.00989228 prot_Q9R0Z4 [cytoplasm] -> Acetyl Coenzyme A [peroxisome] + 13-Docosenoyl Coenzyme A [peroxisome] + Hydrogen Peroxide [peroxisome] + Proton [peroxisome] + Nicotinamide Adenine Dinucleotide - Reduced [peroxisome]
   Genes: Acox1 and Ehhadh and Hsd17b4 and Acaa1b

2375. Fatty Acid Beta Oxidation (C22:1->C20:1), Peroxisomal
   Coenzyme A [peroxisome] + 13-Docosenoyl Coenzyme A [peroxisome] + Water [peroxisome] + Nicotinamide Adenine Dinucleotide [peroxisome] + Oxygen [peroxisome] + 0.0216145 prot_A2A848 [cytoplasm] + 0.0245315 prot_P51660 [cytoplasm] + 0.0135787 prot_Q8VCH0 [cytoplasm] + 0.00989228 prot_Q9R0Z4 [cytoplasm] -> Acetyl Coenzyme A [peroxisome] + 11-Eicosenoyl Coenzyme A [peroxisome] + Hydrogen Peroxide [peroxisome] + Proton [peroxisome] + Nicotinamide Adenine Dinucleotide - Reduced [peroxisome]
   Genes: Acox1 and Ehhadh and Hsd17b4 and Acaa1b

2376. Fatty Acid Beta Xoidation (C20:1->C18:1), Peroxisomal
   Coenzyme A [peroxisome] + 11-Eicosenoyl Coenzyme A [peroxisome] + Water [peroxisome] + Nicotinamide Adenine Dinucleotide [peroxisome] + Oxygen [peroxisome] + 0.0216145 prot_A2A848 [cytoplasm] + 0.0245315 prot_P51660 [cytoplasm] + 0.0135787 prot_Q8VCH0 [cytoplasm] + 0.00989228 prot_Q9R0Z4 [cytoplasm] -> Acetyl Coenzyme A [peroxisome] + Hydrogen Peroxide [peroxisome] + Proton [peroxisome] + Nicotinamide Adenine Dinucleotide - Reduced [peroxisome] + 9-Octadecenoyl Coenzyme A [peroxisome]
   Genes: Acox1 and Ehhadh and Hsd17b4 and Acaa1b

2377. Fatty Acid Beta Xoidation (C18:1->C16:1), Peroxisomal
   Coenzyme A [peroxisome] + Water [peroxisome] + Nicotinamide Adenine Dinucleotide [peroxisome] + Oxygen [peroxisome] + 9-Octadecenoyl Coenzyme A [peroxisome] + 0.0216145 prot_A2A848 [cytoplasm] + 0.0245315 prot_P51660 [cytoplasm] + 0.0135787 prot_Q8VCH0 [cytoplasm] + 0.00989228 prot_Q9R0Z4 [cytoplasm] -> Acetyl Coenzyme A [peroxisome] + Hydrogen Peroxide [peroxisome] + Proton [peroxisome] + 7-Hexadecenoyl Coenzyme A [peroxisome] + Nicotinamide Adenine Dinucleotide - Reduced [peroxisome]
   Genes: Acox1 and Ehhadh and Hsd17b4 and Acaa1b

2378. Fatty Acid Beta Xoidation (C16:1->C14:1), Peroxisomal
   Coenzyme A [peroxisome] + Water [peroxisome] + 7-Hexadecenoyl Coenzyme A [peroxisome] + Nicotinamide Adenine Dinucleotide [peroxisome] + Oxygen [peroxisome] + 0.0216145 prot_A2A848 [cytoplasm] + 0.0245315 prot_P51660 [cytoplasm] + 0.0135787 prot_Q8VCH0 [cytoplasm] + 0.00989228 prot_Q9R0Z4 [cytoplasm] -> Acetyl Coenzyme A [peroxisome] + Hydrogen Peroxide [peroxisome] + Proton [peroxisome] + Nicotinamide Adenine Dinucleotide - Reduced [peroxisome] + 5-Tetradecenoyl Coenzyme A [peroxisome]
   Genes: Acox1 and Ehhadh and Hsd17b4 and Acaa1b

2379. Fatty Acid Beta Xoidation (C14:1->C12:1), Peroxisomal
   Coenzyme A [peroxisome] + Water [peroxisome] + Nicotinamide Adenine Dinucleotide [peroxisome] + Oxygen [peroxisome] + 0.0216145 prot_A2A848 [cytoplasm] + 0.0245315 prot_P51660 [cytoplasm] + 0.0135787 prot_Q8VCH0 [cytoplasm] + 0.00989228 prot_Q9R0Z4 [cytoplasm] + 5-Tetradecenoyl Coenzyme A [peroxisome] -> Acetyl Coenzyme A [peroxisome] + Cis-Dodec-3-Enoyl Coenzyme A [peroxisome] + Hydrogen Peroxide [peroxisome] + Proton [peroxisome] + Nicotinamide Adenine Dinucleotide - Reduced [peroxisome]
   Genes: Acox1 and Ehhadh and Hsd17b4 and Acaa1b

2380. Acyl Coenzyme A Oxidase
   Cis-15-Tetracosenoyl Coenzyme A [peroxisome] + Oxygen [peroxisome] + 1.31516 prot_A0A0J9YVH1 [cytoplasm] -> Trans,Cis-2,15-Tetracosadienoyl Coenzyme A [peroxisome] + Hydrogen Peroxide [peroxisome]
   Genes: Acox3

2381. Enoyl Coenzyme A Hydratase
   Trans,Cis-2,15-Tetracosadienoyl Coenzyme A [peroxisome] + Water [peroxisome] + 0.959474 prot_Q9R0Z4 [cytoplasm] -> 3(S)-Hydroxy-Cis-15-Tetracosaenoyl Coenzyme A [peroxisome]
   Genes: Ehhadh

2382. 3-Hydroxyacyl Coenzyme A Dehydrogenase
   3(S)-Hydroxy-Cis-15-Tetracosaenoyl Coenzyme A [peroxisome] + Nicotinamide Adenine Dinucleotide [peroxisome] + 0.137958 prot_Q9R0Z4 [cytoplasm] -> 3-Oxo-Cis-15-Tetracosaenoyl Coenzyme A [peroxisome] + Proton [peroxisome] + Nicotinamide Adenine Dinucleotide - Reduced [peroxisome]
   Genes: Ehhadh

2383. Acetyl Coenzyme A C-Acyltransferase
   3-Oxo-Cis-15-Tetracosaenoyl Coenzyme A [peroxisome] + Coenzyme A [peroxisome] + 0.0135787 prot_Q8VCH0 [cytoplasm] -> Docosenoyl Coenzyme A [peroxisome] + Acetyl Coenzyme A [peroxisome]
   Genes: Acaa1b

2384. Acyl Coenzyme A Oxidase
   Docosenoyl Coenzyme A [peroxisome] + Oxygen [peroxisome] + 1.31516 prot_A0A0J9YVH1 [cytoplasm] -> Trans,Cis-2,13-Docosadienoyl Coenzyme A [peroxisome] + Hydrogen Peroxide [peroxisome]
   Genes: Acox3

2385. Enoyl Coenzyme A Hydratase
   Trans,Cis-2,13-Docosadienoyl Coenzyme A [peroxisome] + Water [peroxisome] + 0.959474 prot_Q9R0Z4 [cytoplasm] -> 3(S)-Hydroxy-13Cis-Docosenoyl Coenzyme A [peroxisome]
   Genes: Ehhadh

2386. 3-Hydroxyacyl Coenzyme A Dehydrogenase
   3(S)-Hydroxy-13Cis-Docosenoyl Coenzyme A [peroxisome] + Nicotinamide Adenine Dinucleotide [peroxisome] + 0.137958 prot_Q9R0Z4 [cytoplasm] -> 3-Oxo-13Cis-Docosenoyl Coenzyme A [peroxisome] + Proton [peroxisome] + Nicotinamide Adenine Dinucleotide - Reduced [peroxisome]
   Genes: Ehhadh

2387. Acetyl Coenzyme A C-Acyltransferase
   3-Oxo-13Cis-Docosenoyl Coenzyme A [peroxisome] + Coenzyme A [peroxisome] + 0.0135787 prot_Q8VCH0 [cytoplasm] -> 11Z-Eicosenoyl Coenzyme A [peroxisome] + Acetyl Coenzyme A [peroxisome]
   Genes: Acaa1b

2388. Acyl Coenzyme A Oxidase
   11Z-Eicosenoyl Coenzyme A [peroxisome] + Oxygen [peroxisome] + 1.31516 prot_A0A0J9YVH1 [cytoplasm] -> Trans,Cis-2,11-Eicosadienoyl Coenzyme A [peroxisome] + Hydrogen Peroxide [peroxisome]
   Genes: Acox3

2389. Enoyl Coenzyme A Hydratase
   Trans,Cis-2,11-Eicosadienoyl Coenzyme A [peroxisome] + Water [peroxisome] + 0.959474 prot_Q9R0Z4 [cytoplasm] -> 3(S)-Hydroxy-11-Cis-Eicosenoyl Coenzyme A [peroxisome]
   Genes: Ehhadh

2390. 3-Hydroxyacyl Coenzyme A Dehydrogenase
   3(S)-Hydroxy-11-Cis-Eicosenoyl Coenzyme A [peroxisome] + Nicotinamide Adenine Dinucleotide [peroxisome] + 0.137958 prot_Q9R0Z4 [cytoplasm] -> 3-Oxo-11-Cis-Eicosenoyl Coenzyme A [peroxisome] + Proton [peroxisome] + Nicotinamide Adenine Dinucleotide - Reduced [peroxisome]
   Genes: Ehhadh

2391. Acetyl Coenzyme A C-Acyltransferase
   3-Oxo-11-Cis-Eicosenoyl Coenzyme A [peroxisome] + Coenzyme A [peroxisome] + 0.0135787 prot_Q8VCH0 [cytoplasm] -> Acetyl Coenzyme A [peroxisome] + Octadecenoyl Coenzyme A (N-C18:1 Coenzyme A) [peroxisome]
   Genes: Acaa1b

2392. Acetyl Coenzyme A C-Acyltransferase
   3-Oxo-11-Cis-Eicosenoyl Coenzyme A [peroxisome] + Coenzyme A [peroxisome] + 12.2455 prot_Q6PER8 [cytoplasm] -> Acetyl Coenzyme A [peroxisome] + Octadecenoyl Coenzyme A (N-C18:1 Coenzyme A) [peroxisome]
   Genes: Myo5b

2393. 3-Hydroxyacyl Coenzyme A Dehydrogenase
   3(S)-Hydroxy-11-Cis-Eicosenoyl Coenzyme A [peroxisome] + Nicotinamide Adenine Dinucleotide [peroxisome] + 0.112645 prot_P51660 [cytoplasm] -> 3-Oxo-11-Cis-Eicosenoyl Coenzyme A [peroxisome] + Proton [peroxisome] + Nicotinamide Adenine Dinucleotide - Reduced [peroxisome]
   Genes: Hsd17b4

2394. Acyl Coenzyme A Oxidase
   11Z-Eicosenoyl Coenzyme A [peroxisome] + Oxygen [peroxisome] + 5.60607 prot_A2A848 [cytoplasm] -> Trans,Cis-2,11-Eicosadienoyl Coenzyme A [peroxisome] + Hydrogen Peroxide [peroxisome]
   Genes: Acox1

2395. Acetyl Coenzyme A C-Acyltransferase
   3-Oxo-13Cis-Docosenoyl Coenzyme A [peroxisome] + Coenzyme A [peroxisome] + 12.2455 prot_Q6PER8 [cytoplasm] -> 11Z-Eicosenoyl Coenzyme A [peroxisome] + Acetyl Coenzyme A [peroxisome]
   Genes: Myo5b

2396. 3-Hydroxyacyl Coenzyme A Dehydrogenase
   3(S)-Hydroxy-13Cis-Docosenoyl Coenzyme A [peroxisome] + Nicotinamide Adenine Dinucleotide [peroxisome] + 0.112645 prot_P51660 [cytoplasm] -> 3-Oxo-13Cis-Docosenoyl Coenzyme A [peroxisome] + Proton [peroxisome] + Nicotinamide Adenine Dinucleotide - Reduced [peroxisome]
   Genes: Hsd17b4

2397. Acyl Coenzyme A Oxidase
   Docosenoyl Coenzyme A [peroxisome] + Oxygen [peroxisome] + 5.60607 prot_A2A848 [cytoplasm] -> Trans,Cis-2,13-Docosadienoyl Coenzyme A [peroxisome] + Hydrogen Peroxide [peroxisome]
   Genes: Acox1

2398. Acetyl Coenzyme A C-Acyltransferase
   3-Oxo-Cis-15-Tetracosaenoyl Coenzyme A [peroxisome] + Coenzyme A [peroxisome] + 12.2455 prot_Q6PER8 [cytoplasm] -> Docosenoyl Coenzyme A [peroxisome] + Acetyl Coenzyme A [peroxisome]
   Genes: Myo5b

2399. 3-Hydroxyacyl Coenzyme A Dehydrogenase
   3(S)-Hydroxy-Cis-15-Tetracosaenoyl Coenzyme A [peroxisome] + Nicotinamide Adenine Dinucleotide [peroxisome] + 0.112645 prot_P51660 [cytoplasm] -> 3-Oxo-Cis-15-Tetracosaenoyl Coenzyme A [peroxisome] + Proton [peroxisome] + Nicotinamide Adenine Dinucleotide - Reduced [peroxisome]
   Genes: Hsd17b4

2400. Acyl Coenzyme A Oxidase
   Cis-15-Tetracosenoyl Coenzyme A [peroxisome] + Oxygen [peroxisome] + 5.60607 prot_A2A848 [cytoplasm] -> Trans,Cis-2,15-Tetracosadienoyl Coenzyme A [peroxisome] + Hydrogen Peroxide [peroxisome]
   Genes: Acox1

2401. Acetyl Coenzyme A C-Acyltransferase
   3-Oxo-Hexacosenoyl Coenzyme A [peroxisome] + Coenzyme A [peroxisome] + 12.2455 prot_Q6PER8 [cytoplasm] -> Acetyl Coenzyme A [peroxisome] + Cis-15-Tetracosenoyl Coenzyme A [peroxisome]
   Genes: Myo5b

2402. 3-Hydroxyacyl Coenzyme A Dehydrogenase
   3(S)-Hydroxy-Hexacosenoyl Coenzyme A [peroxisome] + Nicotinamide Adenine Dinucleotide [peroxisome] + 0.112645 prot_P51660 [cytoplasm] -> 3-Oxo-Hexacosenoyl Coenzyme A [peroxisome] + Proton [peroxisome] + Nicotinamide Adenine Dinucleotide - Reduced [peroxisome]
   Genes: Hsd17b4

2403. Acyl Coenzyme A Oxidase
   17Z-Hexacosenoyl Coenzyme A [peroxisome] + Oxygen [peroxisome] + 5.60607 prot_A2A848 [cytoplasm] -> Trans,Cis-2,17-Hexacosadienoyl Coenzyme A [peroxisome] + Hydrogen Peroxide [peroxisome]
   Genes: Acox1

2404. HMR 3396
   10Z-Heptadecenoyl Coenzyme A [mitochondrion] + 7 Coenzyme A [mitochondrion] + 6 Flavin Adenine Dinucleotide Oxidized [mitochondrion] + 7 Water [mitochondrion] + 7 Nicotinamide Adenine Dinucleotide [mitochondrion] + 0.912804 prot_standard [cytoplasm] -> 7 Acetyl Coenzyme A [mitochondrion] + 6 Flavin Adenine Dinucleotide Reduced [mitochondrion] + 7 Proton [mitochondrion] + 7 Nicotinamide Adenine Dinucleotide - Reduced [mitochondrion] + Propanoyl Coenzyme A [mitochondrion]

2405. HMR 3397
   9Z-Heptadecenoyl Coenzyme A [mitochondrion] + 7 Coenzyme A [mitochondrion] + 6 Flavin Adenine Dinucleotide Oxidized [mitochondrion] + 7 Water [mitochondrion] + 7 Nicotinamide Adenine Dinucleotide [mitochondrion] + 0.912804 prot_standard [cytoplasm] -> 7 Acetyl Coenzyme A [mitochondrion] + 6 Flavin Adenine Dinucleotide Reduced [mitochondrion] + 7 Proton [mitochondrion] + 7 Nicotinamide Adenine Dinucleotide - Reduced [mitochondrion] + Propanoyl Coenzyme A [mitochondrion]

2406. Enoyl Coenzyme A Hydratase
   9E-Tetradecenoyl Coenzyme A [mitochondrion] + 6 Coenzyme A [mitochondrion] + 5 Flavin Adenine Dinucleotide Oxidized [mitochondrion] + 6 Water [mitochondrion] + 6 Nicotinamide Adenine Dinucleotide [mitochondrion] + 0.0135787 prot_Q8VCH0 [cytoplasm] -> 7 Acetyl Coenzyme A [mitochondrion] + 5 Flavin Adenine Dinucleotide Reduced [mitochondrion] + 6 Proton [mitochondrion] + 6 Nicotinamide Adenine Dinucleotide - Reduced [mitochondrion]
   Genes: Acaa1b

2407. Enoyl Coenzyme A Hydratase
   9E-Tetradecenoyl Coenzyme A [mitochondrion] + 6 Coenzyme A [mitochondrion] + 5 Flavin Adenine Dinucleotide Oxidized [mitochondrion] + 6 Water [mitochondrion] + 6 Nicotinamide Adenine Dinucleotide [mitochondrion] + 1.53423 prot_Q3UKH3 [cytoplasm] -> 7 Acetyl Coenzyme A [mitochondrion] + 5 Flavin Adenine Dinucleotide Reduced [mitochondrion] + 6 Proton [mitochondrion] + 6 Nicotinamide Adenine Dinucleotide - Reduced [mitochondrion]
   Genes: Acaa2

2408. Enoyl Coenzyme A Hydratase
   9E-Tetradecenoyl Coenzyme A [mitochondrion] + 6 Coenzyme A [mitochondrion] + 5 Flavin Adenine Dinucleotide Oxidized [mitochondrion] + 6 Water [mitochondrion] + 6 Nicotinamide Adenine Dinucleotide [mitochondrion] + 0.124808 prot_Q8BTY0 [cytoplasm] -> 7 Acetyl Coenzyme A [mitochondrion] + 5 Flavin Adenine Dinucleotide Reduced [mitochondrion] + 6 Proton [mitochondrion] + 6 Nicotinamide Adenine Dinucleotide - Reduced [mitochondrion]
   Genes: Acad9

2409. Enoyl Coenzyme A Hydratase
   9E-Tetradecenoyl Coenzyme A [mitochondrion] + 6 Coenzyme A [mitochondrion] + 5 Flavin Adenine Dinucleotide Oxidized [mitochondrion] + 6 Water [mitochondrion] + 6 Nicotinamide Adenine Dinucleotide [mitochondrion] + 1.87659 prot_A2AFQ2 [cytoplasm] -> 7 Acetyl Coenzyme A [mitochondrion] + 5 Flavin Adenine Dinucleotide Reduced [mitochondrion] + 6 Proton [mitochondrion] + 6 Nicotinamide Adenine Dinucleotide - Reduced [mitochondrion]
   Genes: Hsd17b10

2410. Enoyl Coenzyme A Hydratase
   9E-Tetradecenoyl Coenzyme A [mitochondrion] + 6 Coenzyme A [mitochondrion] + 5 Flavin Adenine Dinucleotide Oxidized [mitochondrion] + 6 Water [mitochondrion] + 6 Nicotinamide Adenine Dinucleotide [mitochondrion] + 1.82078 prot_B1AR28 [cytoplasm] -> 7 Acetyl Coenzyme A [mitochondrion] + 5 Flavin Adenine Dinucleotide Reduced [mitochondrion] + 6 Proton [mitochondrion] + 6 Nicotinamide Adenine Dinucleotide - Reduced [mitochondrion]
   Genes: Acadvl

2411. Enoyl Coenzyme A Hydratase
   9E-Tetradecenoyl Coenzyme A [mitochondrion] + 6 Coenzyme A [mitochondrion] + 5 Flavin Adenine Dinucleotide Oxidized [mitochondrion] + 6 Water [mitochondrion] + 6 Nicotinamide Adenine Dinucleotide [mitochondrion] + 0.00405221 prot_Q8BMS1 [cytoplasm] -> 7 Acetyl Coenzyme A [mitochondrion] + 5 Flavin Adenine Dinucleotide Reduced [mitochondrion] + 6 Proton [mitochondrion] + 6 Nicotinamide Adenine Dinucleotide - Reduced [mitochondrion]
   Genes: Hadha

2412. Enoyl Coenzyme A Hydratase
   9E-Tetradecenoyl Coenzyme A [mitochondrion] + 6 Coenzyme A [mitochondrion] + 5 Flavin Adenine Dinucleotide Oxidized [mitochondrion] + 6 Water [mitochondrion] + 6 Nicotinamide Adenine Dinucleotide [mitochondrion] + 71.26 prot_A0A0R4J083 [cytoplasm] -> 7 Acetyl Coenzyme A [mitochondrion] + 5 Flavin Adenine Dinucleotide Reduced [mitochondrion] + 6 Proton [mitochondrion] + 6 Nicotinamide Adenine Dinucleotide - Reduced [mitochondrion]
   Genes: Acadl

2413. Enoyl Coenzyme A Hydratase
   9E-Tetradecenoyl Coenzyme A [mitochondrion] + 6 Coenzyme A [mitochondrion] + 5 Flavin Adenine Dinucleotide Oxidized [mitochondrion] + 6 Water [mitochondrion] + 6 Nicotinamide Adenine Dinucleotide [mitochondrion] + 47.3706 prot_Q8BJT5 [cytoplasm] -> 7 Acetyl Coenzyme A [mitochondrion] + 5 Flavin Adenine Dinucleotide Reduced [mitochondrion] + 6 Proton [mitochondrion] + 6 Nicotinamide Adenine Dinucleotide - Reduced [mitochondrion]
   Genes: Acadm

2414. Enoyl Coenzyme A Hydratase
   9E-Tetradecenoyl Coenzyme A [mitochondrion] + 6 Coenzyme A [mitochondrion] + 5 Flavin Adenine Dinucleotide Oxidized [mitochondrion] + 6 Water [mitochondrion] + 6 Nicotinamide Adenine Dinucleotide [mitochondrion] + 0.00154275 prot_Q8BH95 [cytoplasm] -> 7 Acetyl Coenzyme A [mitochondrion] + 5 Flavin Adenine Dinucleotide Reduced [mitochondrion] + 6 Proton [mitochondrion] + 6 Nicotinamide Adenine Dinucleotide - Reduced [mitochondrion]
   Genes: Echs1

2415. Enoyl Coenzyme A Hydratase
   9E-Tetradecenoyl Coenzyme A [mitochondrion] + 6 Coenzyme A [mitochondrion] + 5 Flavin Adenine Dinucleotide Oxidized [mitochondrion] + 6 Water [mitochondrion] + 6 Nicotinamide Adenine Dinucleotide [mitochondrion] + 0.54371 prot_A0A0G2JER1 [cytoplasm] -> 7 Acetyl Coenzyme A [mitochondrion] + 5 Flavin Adenine Dinucleotide Reduced [mitochondrion] + 6 Proton [mitochondrion] + 6 Nicotinamide Adenine Dinucleotide - Reduced [mitochondrion]
   Genes: Hadhb

2416. Enoyl Coenzyme A Hydratase
   9E-Tetradecenoyl Coenzyme A [mitochondrion] + 6 Coenzyme A [mitochondrion] + 5 Flavin Adenine Dinucleotide Oxidized [mitochondrion] + 6 Water [mitochondrion] + 6 Nicotinamide Adenine Dinucleotide [mitochondrion] + 0.00526876 prot_Q61425 [cytoplasm] -> 7 Acetyl Coenzyme A [mitochondrion] + 5 Flavin Adenine Dinucleotide Reduced [mitochondrion] + 6 Proton [mitochondrion] + 6 Nicotinamide Adenine Dinucleotide - Reduced [mitochondrion]
   Genes: Hadh

2417. Enoyl Coenzyme A Hydratase
   13Z-Octadecenoyl Coenzyme A [mitochondrion] + 8 Coenzyme A [mitochondrion] + 7 Flavin Adenine Dinucleotide Oxidized [mitochondrion] + 8 Water [mitochondrion] + 8 Nicotinamide Adenine Dinucleotide [mitochondrion] + 0.0135787 prot_Q8VCH0 [cytoplasm] -> 9 Acetyl Coenzyme A [mitochondrion] + 7 Flavin Adenine Dinucleotide Reduced [mitochondrion] + 8 Proton [mitochondrion] + 8 Nicotinamide Adenine Dinucleotide - Reduced [mitochondrion]
   Genes: Acaa1b

2418. Enoyl Coenzyme A Hydratase
   13Z-Octadecenoyl Coenzyme A [mitochondrion] + 8 Coenzyme A [mitochondrion] + 7 Flavin Adenine Dinucleotide Oxidized [mitochondrion] + 8 Water [mitochondrion] + 8 Nicotinamide Adenine Dinucleotide [mitochondrion] + 1.53423 prot_Q3UKH3 [cytoplasm] -> 9 Acetyl Coenzyme A [mitochondrion] + 7 Flavin Adenine Dinucleotide Reduced [mitochondrion] + 8 Proton [mitochondrion] + 8 Nicotinamide Adenine Dinucleotide - Reduced [mitochondrion]
   Genes: Acaa2

2419. Enoyl Coenzyme A Hydratase
   13Z-Octadecenoyl Coenzyme A [mitochondrion] + 8 Coenzyme A [mitochondrion] + 7 Flavin Adenine Dinucleotide Oxidized [mitochondrion] + 8 Water [mitochondrion] + 8 Nicotinamide Adenine Dinucleotide [mitochondrion] + 0.124808 prot_Q8BTY0 [cytoplasm] -> 9 Acetyl Coenzyme A [mitochondrion] + 7 Flavin Adenine Dinucleotide Reduced [mitochondrion] + 8 Proton [mitochondrion] + 8 Nicotinamide Adenine Dinucleotide - Reduced [mitochondrion]
   Genes: Acad9

2420. Enoyl Coenzyme A Hydratase
   13Z-Octadecenoyl Coenzyme A [mitochondrion] + 8 Coenzyme A [mitochondrion] + 7 Flavin Adenine Dinucleotide Oxidized [mitochondrion] + 8 Water [mitochondrion] + 8 Nicotinamide Adenine Dinucleotide [mitochondrion] + 1.87659 prot_A2AFQ2 [cytoplasm] -> 9 Acetyl Coenzyme A [mitochondrion] + 7 Flavin Adenine Dinucleotide Reduced [mitochondrion] + 8 Proton [mitochondrion] + 8 Nicotinamide Adenine Dinucleotide - Reduced [mitochondrion]
   Genes: Hsd17b10

2421. Enoyl Coenzyme A Hydratase
   13Z-Octadecenoyl Coenzyme A [mitochondrion] + 8 Coenzyme A [mitochondrion] + 7 Flavin Adenine Dinucleotide Oxidized [mitochondrion] + 8 Water [mitochondrion] + 8 Nicotinamide Adenine Dinucleotide [mitochondrion] + 1.82078 prot_B1AR28 [cytoplasm] -> 9 Acetyl Coenzyme A [mitochondrion] + 7 Flavin Adenine Dinucleotide Reduced [mitochondrion] + 8 Proton [mitochondrion] + 8 Nicotinamide Adenine Dinucleotide - Reduced [mitochondrion]
   Genes: Acadvl

2422. Enoyl Coenzyme A Hydratase
   13Z-Octadecenoyl Coenzyme A [mitochondrion] + 8 Coenzyme A [mitochondrion] + 7 Flavin Adenine Dinucleotide Oxidized [mitochondrion] + 8 Water [mitochondrion] + 8 Nicotinamide Adenine Dinucleotide [mitochondrion] + 0.00405221 prot_Q8BMS1 [cytoplasm] -> 9 Acetyl Coenzyme A [mitochondrion] + 7 Flavin Adenine Dinucleotide Reduced [mitochondrion] + 8 Proton [mitochondrion] + 8 Nicotinamide Adenine Dinucleotide - Reduced [mitochondrion]
   Genes: Hadha

2423. Enoyl Coenzyme A Hydratase
   13Z-Octadecenoyl Coenzyme A [mitochondrion] + 8 Coenzyme A [mitochondrion] + 7 Flavin Adenine Dinucleotide Oxidized [mitochondrion] + 8 Water [mitochondrion] + 8 Nicotinamide Adenine Dinucleotide [mitochondrion] + 71.26 prot_A0A0R4J083 [cytoplasm] -> 9 Acetyl Coenzyme A [mitochondrion] + 7 Flavin Adenine Dinucleotide Reduced [mitochondrion] + 8 Proton [mitochondrion] + 8 Nicotinamide Adenine Dinucleotide - Reduced [mitochondrion]
   Genes: Acadl

2424. Enoyl Coenzyme A Hydratase
   13Z-Octadecenoyl Coenzyme A [mitochondrion] + 8 Coenzyme A [mitochondrion] + 7 Flavin Adenine Dinucleotide Oxidized [mitochondrion] + 8 Water [mitochondrion] + 8 Nicotinamide Adenine Dinucleotide [mitochondrion] + 47.3706 prot_Q8BJT5 [cytoplasm] -> 9 Acetyl Coenzyme A [mitochondrion] + 7 Flavin Adenine Dinucleotide Reduced [mitochondrion] + 8 Proton [mitochondrion] + 8 Nicotinamide Adenine Dinucleotide - Reduced [mitochondrion]
   Genes: Acadm

2425. Enoyl Coenzyme A Hydratase
   13Z-Octadecenoyl Coenzyme A [mitochondrion] + 8 Coenzyme A [mitochondrion] + 7 Flavin Adenine Dinucleotide Oxidized [mitochondrion] + 8 Water [mitochondrion] + 8 Nicotinamide Adenine Dinucleotide [mitochondrion] + 0.00154275 prot_Q8BH95 [cytoplasm] -> 9 Acetyl Coenzyme A [mitochondrion] + 7 Flavin Adenine Dinucleotide Reduced [mitochondrion] + 8 Proton [mitochondrion] + 8 Nicotinamide Adenine Dinucleotide - Reduced [mitochondrion]
   Genes: Echs1

2426. Enoyl Coenzyme A Hydratase
   13Z-Octadecenoyl Coenzyme A [mitochondrion] + 8 Coenzyme A [mitochondrion] + 7 Flavin Adenine Dinucleotide Oxidized [mitochondrion] + 8 Water [mitochondrion] + 8 Nicotinamide Adenine Dinucleotide [mitochondrion] + 0.54371 prot_A0A0G2JER1 [cytoplasm] -> 9 Acetyl Coenzyme A [mitochondrion] + 7 Flavin Adenine Dinucleotide Reduced [mitochondrion] + 8 Proton [mitochondrion] + 8 Nicotinamide Adenine Dinucleotide - Reduced [mitochondrion]
   Genes: Hadhb

2427. Enoyl Coenzyme A Hydratase
   13Z-Octadecenoyl Coenzyme A [mitochondrion] + 8 Coenzyme A [mitochondrion] + 7 Flavin Adenine Dinucleotide Oxidized [mitochondrion] + 8 Water [mitochondrion] + 8 Nicotinamide Adenine Dinucleotide [mitochondrion] + 0.00526876 prot_Q61425 [cytoplasm] -> 9 Acetyl Coenzyme A [mitochondrion] + 7 Flavin Adenine Dinucleotide Reduced [mitochondrion] + 8 Proton [mitochondrion] + 8 Nicotinamide Adenine Dinucleotide - Reduced [mitochondrion]
   Genes: Hadh

Subsystem: Fatty acid oxidation